Cysteine and methionine metabolism in Limosilactobacillus reuteri
Subsystem of Lactobacillus reuteri strain 601g (Tjmoutinho/Lactobacillus), a genome-scale metabolic model of Limosilactobacillus reuteri. It holds 10 reactions and 15 genes.
The model file names no subsystems; reactions are grouped by the subsystem or pathway that their identifiers have in BiGG, VMH, KEGG or MetaCyc, so a group may be only a fragment of its pathway.

1. Methylthioadenosine methylthioribohydrolase (rxn01021_c), EC 3.2.2.16, 3.2.2.9
   H2O + 5-Methylthioadenosine <-> Adenine + 5-Methylthio-D-ribose  (cytosol)
   Genes: 1598_._320_._peg_._1357 and 1598_._320_._peg_._1357

2. S-Adenosyl-L-homocysteine homocysteinylribohydrolase (rxn00143_c), EC 3.2.2.9
   H2O + S-Adenosyl-homocysteine <-> Adenine + S-Ribosylhomocysteine  (cytosol)
   Genes: 1598_._320_._peg_._1357 and 1598_._320_._peg_._1357

3. 3-Mercaptolactate:NAD+ oxidoreductase (rxn02228_c), EC 1.1.1.27
   NAD + 3-Mercaptolactate <-> NADH + H+ + Mercaptopyruvate  (cytosol)
   Genes: 1598_._320_._peg_._1310 or 1598_._320_._peg_._1586 or 1598_._320_._peg_._1914 or 1598_._320_._peg_._2120 or 1598_._320_._peg_._380 or 1598_._320_._peg_._632 or 1598_._320_._peg_._819

4. 2-keto-4-methylthiobutyrate transamination (rxn05108_c), EC 2.6.1.5, 2.6.1.57
   L-Glutamate + 4-methylthio 2-oxobutyrate <-> 2-Oxoglutarate + L-Methionine  (cytosol)
   Genes: 1598_._320_._peg_._720

5. 5-Methyltetrahydropteroyltri-L-glutamate:L-homocysteine S-methyltransferase (rxn03052_c), EC 2.1.1.14
   Homocysteine + 5-Methyltetrahydropteroyltri-L-glutamate <-> L-Methionine + Tetrahydropteroyltri-L-glutamate  (cytosol)
   Genes: 1598_._320_._peg_._2271

6. ATP:L-methionine S-adenosyltransferase (rxn00126_c), EC 2.5.1.6
   H2O + ATP + L-Methionine -> Phosphate + PPi + S-Adenosyl-L-methionine + H+  (cytosol)
   Genes: 1598_._320_._peg_._608

7. S-Adenosyl-L-homocysteine hydrolase (rxn00141_c), EC 3.3.1.1
   H2O + S-Adenosyl-homocysteine <-> Homocysteine + Adenosine  (cytosol)
   Genes: 1598_._320_._peg_._1994

8. Succinyl-CoA:L-homoserine O-succinyltransferase (rxn01304_c), EC 2.3.1.46
   Succinyl-CoA + L-Homoserine -> CoA + O-Succinyl-L-homoserine  (cytosol)
   Genes: 1598_._320_._peg_._1186

9. O3-acetyl-L-serine:hydrogen-sulfide 2-amino-2-carboxyethyltransferase (rxn00649_c), EC 2.5.1.47, 2.5.1.65
   H2S + O-Acetyl-L-serine -> Acetate + L-Cysteine  (cytosol)
   Genes: 1598_._320_._peg_._1187

10. L-Cysteine hydrogen-sulfide-lyase (deaminating; pyruvate-forming) (rxn00566_c), EC 4.1.99.1, 4.4.1.1, 4.4.1.28
   H2O + L-Cysteine -> NH3 + Pyruvate + H+ + H2S  (cytosol)
   Genes: 1598_._320_._peg_._662

Genes: 1598_._320_._peg_._1357, 1598_._320_._peg_._1187, 1598_._320_._peg_._2271, 1598_._320_._peg_._662, 1598_._320_._peg_._608, 1598_._320_._peg_._1310, 1598_._320_._peg_._1586, 1598_._320_._peg_._1914, 1598_._320_._peg_._2120, 1598_._320_._peg_._380, 1598_._320_._peg_._632, 1598_._320_._peg_._819, 1598_._320_._peg_._720, 1598_._320_._peg_._1994, 1598_._320_._peg_._1186